Murein Biosynthesis in an organism or community that the file does not name
Subsystem of SRR9222242.asm1 (Gibbons-Lab/2021_microbiome_course_data), a genome-scale metabolic model of an organism or community that the file does not name. It holds 12 reactions and 7 genes.
The model file names no subsystems; reactions are grouped by the subsystem or pathway that their identifiers have in BiGG, VMH, KEGG or MetaCyc, so a group may be only a fragment of its pathway.

1. Murein D,D-carboxypeptidase (murein5p3p) (periplasm), EC 3.4.16.4
   H2O + Two linked disacharide pentapeptide and tripeptide murein units (uncrosslinked, middle of chain) -> D-Alanine + Two linked disacharide tetrapeptide and tripeptide murein units (uncrosslinked, middle of chain)  (periplasm)
   Genes: k141_23_21 or k141_39_9
   MetaNetX MNXR143209

2. Murein L,D-carboxypeptidase (murein4p3p) (periplasm), EC 3.4.17.13
   H2O + Two linked disacharide tetrapeptide and tripeptide murein units (uncrosslinked, middle of chain) -> D-Alanine + Two linked disacharide tripeptide murein units (uncrosslinked, middle of chain)  (periplasm)
   MetaNetX MNXR143240

3. Murein polymerizing transglycosylase
   2 Undecaprenyl-diphospho-N-acetylmuramoyl-(N-acetylglucosamine)-L-ala-D-glu-meso-2,6-diaminopimeloyl-D-ala-D-ala [cytosol] -> 2 H+ [cytosol] + Two linked disacharide pentapeptide murein units (uncrosslinked, middle of chain) [periplasm] + 2 Undecaprenyl diphosphate [cytosol]
   Genes: k141_29_2 or k141_79_101 or k141_79_78 or (k141_29_2 and k141_5_57) or (k141_29_2 and k141_79_101) or (k141_29_2 and k141_79_78)
   MetaNetX MNXR143249

4. Murein crosslinking transpeptidase 1A:(A2pm->D-ala) (periplasm)
   Two linked disacharide pentapeptide murein units (uncrosslinked, middle of chain) -> D-Alanine + Two disacharide linked murein units, pentapeptide crosslinked tetrapeptide (A2pm->D-ala) (middle of chain)  (periplasm)
   Genes: k141_23_47 or k141_79_101 or k141_79_78 or (k141_23_47 and k141_79_101)
   MetaNetX MNXR101426

5. Murein D,D-carboxypeptidase (murein5px4p) (periplasm), EC 3.4.16.4
   H2O + Two disacharide linked murein units, pentapeptide crosslinked tetrapeptide (A2pm->D-ala) (middle of chain) -> D-Alanine + Two disacharide linked murein units, tetrapeptide corsslinked tetrapeptide (A2pm->D-ala) (middle of chain)  (periplasm)
   Genes: k141_23_21 or k141_39_9
   MetaNetX MNXR143206

6. Murein crosslinking transpeptidase 1B:(A2pm->A2pm) (periplasm)
   Two linked disacharide pentapeptide murein units (uncrosslinked, middle of chain) -> D-Alanyl-D-alanine + Two disacharide linked murein units, pentapeptide corsslinked tripeptide (A2pm->A2pm) (middle of chain)  (periplasm)
   Genes: k141_79_101 or k141_79_78
   MetaNetX MNXR143204

7. Murein D,D-carboxypeptidase (murein5p5p) (periplasm), EC 3.4.16.4
   H2O + Two linked disacharide pentapeptide murein units (uncrosslinked, middle of chain) -> D-Alanine + Two linked disacharide pentapeptide and tetrapeptide murein units (uncrosslinked, middle of chain)  (periplasm)
   Genes: k141_23_21 or k141_39_9
   MetaNetX MNXR101431

8. Murein D,D-carboxypeptidase (murein5p4p) (periplasm), EC 3.4.16.4
   H2O + Two linked disacharide pentapeptide and tetrapeptide murein units (uncrosslinked, middle of chain) -> D-Alanine + Two linked disacharide tetrapeptide murein units (uncrosslinked, middle of chain)  (periplasm)
   Genes: k141_23_21 or k141_39_9
   MetaNetX MNXR143208

9. Murein L,D-carboxypeptidase (murein4p4p) (periplasm), EC 3.4.17.13
   H2O + Two linked disacharide tetrapeptide murein units (uncrosslinked, middle of chain) -> D-Alanine + Two linked disacharide tetrapeptide and tripeptide murein units (uncrosslinked, middle of chain)  (periplasm)
   MetaNetX MNXR143238

10. Murein polymerizing transglycosylase 2 (three linked units)
   Two linked disacharide pentapeptide murein units (uncrosslinked, middle of chain) [periplasm] + Undecaprenyl-diphospho-N-acetylmuramoyl-(N-acetylglucosamine)-L-ala-D-glu-meso-2,6-diaminopimeloyl-D-ala-D-ala [cytosol] -> H+ [cytosol] + Three linked disacharide pentapeptide murein units (uncrosslinked, middle of chain) [periplasm] + Undecaprenyl diphosphate [cytosol]
   Genes: k141_29_2 or k141_79_101 or k141_79_78 or (k141_29_2 and k141_5_57) or (k141_29_2 and k141_79_101) or (k141_29_2 and k141_79_78)
   MetaNetX MNXR143250

11. Murein crosslinking transpeptidase 1A:(A2pm->D-ala) (periplasm)
   Three linked disacharide pentapeptide murein units (uncrosslinked, middle of chain) -> 2 D-Alanine + Three disacharide linked murein units (pentapeptide crosslinked tetrapeptide (A2pm->D-ala) tetrapeptide corsslinked tetrapeptide (A2pm->D-ala)) (middle of chain)  (periplasm)
   Genes: k141_23_47 or k141_79_101 or k141_79_78 or (k141_23_47 and k141_79_101)
   MetaNetX MNXR143205

12. Murein D,D-carboxypeptidase (murein5px4px4p) (periplasm), EC 3.4.16.4
   H2O + Three disacharide linked murein units (pentapeptide crosslinked tetrapeptide (A2pm->D-ala) tetrapeptide corsslinked tetrapeptide (A2pm->D-ala)) (middle of chain) -> D-Alanine + Three disacharide linked murein units (tetrapeptide crosslinked tetrapeptide (A2pm->D-ala) & tetrapeptide corsslinked tetrapeptide (A2pm->D-ala)) (middle of chain)  (periplasm)
   Genes: k141_23_21 or k141_39_9
   MetaNetX MNXR143207